# Cardiolipin Biosynthesis CL(10:0/10:0/i-13:0/a-17:0) (SMP0175711, PW177403)

Organism: Homo sapiens
Category: Metabolic

## Summary
Cardiolipin (CL) is an important component of the inner mitochondrial membrane where it constitutes about 20% of the total lipid composition. It is essential for the optimal function of numerous enzymes that are involved in mitochondrial energy metabolism (Wikipedia). Cardiolipin biosynthesis occurs mainly in the mitochondria, but there also exists an alternative synthesis route for CDP-diacylglycerol that takes place in the endoplasmic reticulum. This second route may supplement this pathway. All membrane-localized enzymes are coloured dark green in the image. First, dihydroxyacetone phosphate (or glycerone phosphate) from glycolysis is used by the cytosolic enzyme glycerol-3-phosphate dehydrogenase [NAD(+)] to synthesize sn-glycerol 3-phosphate. Second, the mitochondrial outer membrane enzyme glycerol-3-phosphate acyltransferase esterifies an acyl-group to the sn-1 position of sn-glycerol 3-phosphate to form 1-acyl-sn-glycerol 3-phosphate (lysophosphatidic acid or LPA). Third, the enzyme 1-acyl-sn-glycerol-3-phosphate acyltransferase converts LPA into phosphatidic acid (PA or 1,2-diacyl-sn-glycerol 3-phosphate) by esterifying an acyl-group to the sn-2 position of the glycerol backbone. PA is then transferred to the inner mitochondrial membrane to continue cardiolipin synthesis. Fourth, magnesium-dependent phosphatidate cytidylyltransferase catalyzes the conversion of PA into CDP-diacylglycerol. Fifth, CDP-diacylglycerol--glycerol-3-phosphate 3-phosphatidyltransferase synthesizes phosphatidylglycerophosphate (PGP). Sixth, phosphatidylglycerophosphatase and protein-tyrosine phosphatase dephosphorylates PGP to form phosphatidylglycerol (PG). Last, cardiolipin synthase catalyzes the synthesis of cardiolipin by transferring a phosphatidyl group from a second CDP-diacylglycerol to PG. It requires a divalent metal cation cofactor.

## Proteins
Glycerol-3-phosphate dehydrogenase [NAD(+)], cytoplasmic (GPD1, P21695); 1-Acyl-sn-glycerol-3-phosphate acyltransferase epsilon (AGPAT5, Q9NUQ2); Phosphatidate cytidylyltransferase 2 (CDS2, O95674); CDP-diacylglycerol--glycerol-3-phosphate 3-phosphatidyltransferase, mitochondrial (PGS1, Q32NB8); Phosphatidylglycerophosphatase and protein-tyrosine phosphatase 1 (PTPMT1, Q8WUK0); Cardiolipin synthase (CRLS1, Q9UJA2); Glycerol-3-phosphate acyltransferase

## Genes in the diagram
GPAM

## Metabolites
CDP-DG(10:0/10:0); CDP-DG(i-13:0/a-17:0); Coenzyme A; Cytidine monophosphate; Cytidine triphosphate; Decanoyl-CoA; Dihydroxyacetone phosphate; Glycerol 3-phosphate; Hydrogen Ion; LysoPA(10:0/0:0); NAD; NADH; PA(10:0/10:0); PG(16:0/16:0); PGP(10:0/10:0); Phosphate; Pyrophosphate; Water

## Reactions among these elements
1. Dihydroxyacetone phosphate + NADH => Glycerol 3-phosphate + NAD; enzyme: Glycerol-3-phosphate dehydrogenase [NAD(+)], cytoplasmic (GPD1)
2. Decanoyl-CoA + Glycerol 3-phosphate => Coenzyme A + LysoPA(10:0/0:0); enzyme: Glycerol-3-phosphate acyltransferase (GPAM), glycerol-3-phosphate acyltransferase
3. LysoPA(10:0/0:0) + Decanoyl-CoA => Coenzyme A + PA(10:0/10:0); enzyme: 1-Acyl-sn-glycerol-3-phosphate acyltransferase epsilon

## References
PMID 16678169, PMID 21173190, PMID 22409430, PMID 18238778, PMID 16460752, PMID 24549054, PMID 7772607, PMID 14702039, PMID 17974005